Butanoate metabolism in Brucella suis VBI22
Subsystem of Path2Models BMID000000140389, a genome-scale metabolic model of Brucella suis VBI22. It holds 21 reactions and 42 genes.
The model assigns no subsystems; reactions are grouped by the KEGG pathway of their KEGG reaction, so a group may be only a fragment of its pathway. Arrows are two-way because the pipeline did not curate directions.

reaction | equation | compartment | EC | gene rule | PMID
Acetyl-CoA:acetyl-CoA C-acetyltransferase | CoA + acetoacetyl-CoA(4-) <=> 2 acetyl-CoA(4-) | intracellular | 2.3.1.16, 2.3.1.9 | BSVBI22_A1768 or BSVBI22_B0444 or BSVBI22_B0786 | -
Acetyl-CoA:formate C-acetyltransferase | CoA + pyruvate <=> acetyl-CoA(4-) + formate | intracellular | 1.97.1.4, 2.3.1.54 | BSVBI22_A1122 or BSVBI22_A1123 or BSVBI22_A1124 or BSVBI22_A1125 or BSVBI22_A1914 or BSVBI22_B0033 or BSVBI22_B0521 | -
pyruvate:ferredoxin 2-oxidoreductase (CoA-acetylating) | H(+) + CO(2) + reduced ferredoxin + acetyl-CoA(4-) <=> CoA + oxidized ferredoxin + pyruvate | intracellular | 1.2.7.-, 1.2.7.1 | BSVBI22_A1122 or BSVBI22_A1123 or BSVBI22_A1124 or BSVBI22_A1125 or BSVBI22_A1914 or BSVBI22_B0033 or BSVBI22_B0521 | -
4-aminobutyrate transaminase (pyruvate dependent) | 4-oxobutanoate + L-alanine zwitterion <=> 4-aminobutanoate + pyruvate | intracellular | 2.6.1.-, 2.6.1.96 | BSVBI22_A0191 | -
4-aminobutanoate:2-oxoglutarate aminotransferase | 4-oxobutanoate + L-glutamate <=> 4-aminobutanoate + 2-oxoglutarate | intracellular | 2.6.1.19 | BSVBI22_A0191 or MetaCyc_GJTI_307_MONOMER | -
pyruvate:pyruvate acetaldehydetransferase (decarboxylating) | H(+) + 2 pyruvate <=> CO(2) + 2-acetyllactate | intracellular | 2.2.1.6, 4.1.3.18 | BSVBI22_A1382 or BSVBI22_A1383 or BSVBI22_B0936 or MetaCyc_GJTI_1408_MONOMER or MetaCyc_GJTI_1409_MONOMER | -
Glutaconyl-1-CoA carboxy-lyase | H(+) + trans-glutaconyl-CoA <=> CO(2) + crotonoyl-CoA(4-) | intracellular | 1.3.8.6, 4.1.1.70 | MetaCyc_GJTI_1101_MONOMER | -
(S)-3-Hydroxybutanoyl-CoA hydro-lyase | H2O + crotonoyl-CoA(4-) <=> (S)-3-hydroxybutanoyl-CoA(4-) | intracellular | 4.2.1.-, 4.2.1.116, 4.2.1.17, 4.2.1.55 | BSVBI22_A2180 or BSVBI22_B0785 or MetaCyc_GJTI_2447_MONOMER or MetaCyc_GJTI_3317_MONOMER or MetaCyc_GJTI_16_MONOMER or MetaCyc_GJTI_417_MONOMER or MetaCyc_GJTI_763_MONOMER or MetaCyc_GJTI_2089_MONOMER or MetaCyc_GJTI_2227_MONOMER | -
(S)-3-Hydroxybutanoyl-CoA:NAD+ oxidoreductase | H(+) + NADH(2-) + acetoacetyl-CoA(4-) <=> (S)-3-hydroxybutanoyl-CoA(4-) + NAD(+) | intracellular | 1.1.1.157, 1.1.1.211, 1.1.1.35 | BSVBI22_B0785 or BSVBI22_A1965 or BSVBI22_B0219 or BSVBI22_B1077 | -
(S)-3-Hydroxybutanoyl-CoA 3-epimerase | (R)-3-hydroxybutanoyl-CoA(4-) <=> (S)-3-hydroxybutanoyl-CoA(4-) | intracellular | 5.1.2.3 | BSVBI22_B0785 | -
(S)-3-Hydroxybutanoyl-CoA:NADP+ oxidoreductase | H(+) + acetoacetyl-CoA(4-) + NADPH <=> (S)-3-hydroxybutanoyl-CoA(4-) + NADP(+) | intracellular | 1.1.1.157, 1.1.1.35 | BSVBI22_A1965 or BSVBI22_B0219 or BSVBI22_B1077 or BSVBI22_B0785 | -
Succinate-semialdehyde:NADP+ oxidoreductase | 2 H(+) + succinate(2-) + NADPH <=> 4-oxobutanoate + H2O + NADP(+) | intracellular | 1.2.1.16, 1.2.1.79 | BSVBI22_A1636 or BSVBI22_B0395 or BSVBI22_B1067 or MetaCyc_GJTI_1672_MONOMER | -
R03545 | H(+) + butanal + NADPH <=> butan-1-ol + NADP(+) | intracellular | 1.1.1.- | - | -
R03544 | H(+) + NADH(2-) + butanal <=> butan-1-ol + NAD(+) | intracellular | 1.1.1.- | - | -
(R)-3-Hydroxybutanoate:NAD+ oxidoreductase | (R)-3-hydroxybutanoate + NAD(+) <=> H(+) + NADH(2-) + acetoacetate | intracellular | 1.1.1.30 | BSVBI22_A1775 or MetaCyc_GJTI_1812_MONOMER | -
Acetoacetate:CoA ligase (AMP-forming) | diphosphate(3-) + acetoacetyl-CoA(4-) + AMP <=> CoA + acetoacetate + ATP | intracellular | 6.2.1.16 | BSVBI22_A0021 | -
Succinate-semialdehyde:NAD+ oxidoreductase | 2 H(+) + NADH(2-) + succinate(2-) <=> 4-oxobutanoate + H2O + NAD(+) | intracellular | 1.2.1.16, 1.2.1.24 | BSVBI22_A1636 or BSVBI22_B0395 or BSVBI22_B1067 or MetaCyc_GJTI_3306_MONOMER | -
butanal:NADP+ oxidoreductase (CoA-acylating) | H(+) + butanoyl-CoA + NADPH <=> butanal + CoA + NADP(+) | intracellular | 1.2.1.10, 1.2.1.57 | - | -
(3R)-3-Hydroxybutanoyl-CoA hydro-lyase | H2O + crotonoyl-CoA(4-) <=> (R)-3-hydroxybutanoyl-CoA(4-) | intracellular | 1.1.1.36, 4.2.1.55 | - | -
Succinate:ubiquinone oxidoreductase | succinate(2-) + Ubiquinone <=> Ubiquinol + fumarate(2-) | intracellular | 1.3.5.1 | BSVBI22_A1897 or BSVBI22_A1898 or BSVBI22_A1899 or BSVBI22_A1900 | -
Maleate cis-trans-isomerase | fumarate(2-) <=> maleate(2-) | intracellular | 5.2.1.1 | - | -